Path2Models BMID000000141005: Steroid biosynthesis
Organism: Pseudoxanthomonas spadix (strain BD-a59)
3 reactions and 1 gene.
The model assigns no subsystems; reactions are grouped by the KEGG pathway of their KEGG reaction, so a group may be only a fragment of its pathway. Arrows are two-way because the pipeline did not curate directions.

1. farnesyl-diphosphate:farnesyl-diphosphate farnesyltransferase (MNXR59177_i), EC 2.5.1.-, 2.5.1.103, 2.5.1.21, 2.5.1.96
   2 Farnesyl diphosphate <-> diphosphate(3-) + presqualene diphosphate  (intracellular)
   Genes: MetaCyc_GH5V_1460_MONOMER
   KEGG R00702

2. presqualene-diphosphate diphosphate-lyase (reducing, squalene-forming) (MNXR8602_i), EC 1.3.1.-, 1.3.1.96, 2.5.1.21
   H(+) + presqualene diphosphate + NADPH <-> diphosphate(3-) + squalene + NADP(+)  (intracellular)
   Genes: MetaCyc_GH5V_1460_MONOMER
   KEGG R02872

3. squalene,NADPH:oxygen oxidoreductase (2,3-epoxidizing) (MNXR4898_i), EC 1.14.13.132, 1.14.99.7
   H(+) + squalene + dioxygen + NADPH <-> (S)-2,3-epoxysqualene + H2O + NADP(+)  (intracellular)
   KEGG R02874